One subsystem of 1391_or_mb1_mdr_rdr_dp_mb2_lib_bz_fix (JorgeAEP/JorgeEspejel_MasterThesis), a genome-scale metabolic model of an organism or community that the file does not name: 36 reactions and 23 genes.
The model file names no subsystems; reactions are grouped by the subsystem or pathway that their identifiers have in BiGG, VMH, KEGG or MetaCyc, so a group may be only a fragment of its pathway.

1. D-alanine-D-alanine dipeptidase, EC 3.4.13.22
   D-Alanyl-D-alanine + H2O -> 2 D-Alanine  (cytosol)
   Genes: OHNHND_02709 or OHNHND_04086
   Rhea 20661, 20662; KEGG R07651; MetaNetX MNXR95675

2. L-alanyl-gamma-glutamate epimerase, EC 5.1.1.20
   L-alanine-D-glutamate <-> L-alanine-L-glutamate  (cytosol)
   Genes: OHNHND_02210
   Rhea 28394, 28395; KEGG R10938; MetaNetX MNXR95690

3. L-alanyl-gamma-L-glutamate peptidase, EC 3.4.13.18
   L-alanine-L-glutamate + H2O -> L-Alanine + L-Glutamate  (cytosol)
   Genes: OHNHND_02431
   Rhea 29335, 29336; MetaNetX MNXR101011

4. Murein D,D-endopeptidase (murein3px4p) (periplasm)
   H2O + Two disacharide linked murein units, tripeptide crosslinked tetrapeptide (A2pm->D-ala) (middle of chain) -> Two linked disacharide tetrapeptide and tripeptide murein units (uncrosslinked, middle of chain)  (periplasm)
   Genes: OHNHND_00572 or OHNHND_00769 or OHNHND_01476 or OHNHND_04776
   MetaNetX MNXR101435

5. Murein lytic transglycosylase (murein4p3p) (periplasm)
   Two linked disacharide tetrapeptide and tripeptide murein units (uncrosslinked, middle of chain) -> N-Acetyl-D-glucosamine(anhydrous)N-Acetylmuramyl-tripeptide + N-Acetyl-D-glucosamine(anhydrous)N-Acetylmuramyl-tetrapeptide  (periplasm)
   Genes: OHNHND_01000
   MetaNetX MNXR143246

6. N-Acetyl-D-glucosamine(anhydrous)N-Acetylmuramyl-tripeptide amidase (periplasm)
   N-Acetyl-D-glucosamine(anhydrous)N-Acetylmuramyl-tripeptide + H2O -> L-alanine-D-glutamate-meso-2,6-diaminoheptanedioate + N-Acetyl-D-glucosamine(anhydrous)N-Acetylmuramic acid  (periplasm)
   Genes: OHNHND_03296 or OHNHND_04070 or OHNHND_04756
   MetaNetX MNXR95543

7. Tripeptide (LalaDgluMdap) transport via ABC system (periplasm)
   L-alanine-D-glutamate-meso-2,6-diaminoheptanedioate [periplasm] + ATP [cytosol] + H2O [cytosol] -> L-alanine-D-glutamate-meso-2,6-diaminoheptanedioate [cytosol] + ADP [cytosol] + H+ [cytosol] + Phosphate [cytosol]
   Genes: OHNHND_00084 or OHNHND_04824
   MetaNetX MNXR94970

8. UDP-N-acetylmuramate:L-alanyl-gamma-D-glutamyl-meso-diaminopimelate ligase
   L-alanine-D-glutamate-meso-2,6-diaminoheptanedioate + ATP + UDP-N-acetylmuramate -> ADP + H+ + Phosphate + UDP-N-acetylmuramoyl-L-alanyl-D-gamma-glutamyl-meso-2,6-diaminopimelate  (cytosol)
   Genes: OHNHND_00402
   MetaNetX MNXR143440

9. GlcNAc-anhMurNAc transport in via proton symport (periplasm)
   N-Acetyl-D-glucosamine(anhydrous)N-Acetylmuramic acid [periplasm] + H+ [periplasm] -> N-Acetyl-D-glucosamine(anhydrous)N-Acetylmuramic acid [cytosol] + H+ [cytosol]
   Genes: OHNHND_02150
   MetaNetX MNXR95555

10. N-Acetyl-D-glucosamine(anhydrous)N-Acetylmuramyl beta -1,4-N-acetylglucosaminidase
   N-Acetyl-D-glucosamine(anhydrous)N-Acetylmuramic acid + H2O -> N-Acetyl-D-glucosamine + 1,6-anhydrous-N-Acetylmuramate  (cytosol)
   MetaNetX MNXR95550

11. N-acetylglucosamine kinase, EC 2.7.1.59
   N-Acetyl-D-glucosamine + ATP -> N-Acetyl-D-glucosamine 6-phosphate + ADP + H+  (cytosol)
   Rhea 17417, 17418; KEGG R01201; MetaNetX MNXR95249

12. 1,6-anhydrous-N-Acetylmuramate kinase
   1,6-anhydrous-N-Acetylmuramate + ATP + H2O -> N-acetylmuramate 6-phosphate + ADP + H+  (cytosol)
   Genes: OHNHND_02152
   MetaNetX MNXR95840

13. GlcNAc-anhMurNAc tripeptide transport in via proton symport (periplasm)
   N-Acetyl-D-glucosamine(anhydrous)N-Acetylmuramyl-tripeptide [periplasm] + H+ [periplasm] -> N-Acetyl-D-glucosamine(anhydrous)N-Acetylmuramyl-tripeptide [cytosol] + H+ [cytosol]
   Genes: OHNHND_02150
   MetaNetX MNXR95545

14. N-Acetyl-D-glucosamine(anhydrous)N-Acetylmuramyl-tripeptide amidase
   N-Acetyl-D-glucosamine(anhydrous)N-Acetylmuramyl-tripeptide + H2O -> L-alanine-D-glutamate-meso-2,6-diaminoheptanedioate + N-Acetyl-D-glucosamine(anhydrous)N-Acetylmuramic acid  (cytosol)
   Genes: OHNHND_03296 or OHNHND_04070
   MetaNetX MNXR95543

15. N-Acetyl-D-glucosamine(anhydrous)N-Acetylmuramyl-tetrapeptide amidase (periplasm)
   N-Acetyl-D-glucosamine(anhydrous)N-Acetylmuramyl-tetrapeptide + H2O -> L-alanine-D-glutamate-meso-2,6-diaminoheptanedioate-D-alanine + N-Acetyl-D-glucosamine(anhydrous)N-Acetylmuramic acid  (periplasm)
   Genes: OHNHND_03296 or OHNHND_04070 or OHNHND_04756
   MetaNetX MNXR95546

16. Tetrapeptide L,D-carboxypeptidase (periplasm)
   L-alanine-D-glutamate-meso-2,6-diaminoheptanedioate-D-alanine + H2O -> L-alanine-D-glutamate-meso-2,6-diaminoheptanedioate + D-Alanine  (periplasm)
   Genes: OHNHND_01476
   MetaNetX MNXR95049

17. Tetrapeptide (LalaDgluMdapDala) transport via ABC system (periplasm)
   L-alanine-D-glutamate-meso-2,6-diaminoheptanedioate-D-alanine [periplasm] + ATP [cytosol] + H2O [cytosol] -> L-alanine-D-glutamate-meso-2,6-diaminoheptanedioate-D-alanine [cytosol] + ADP [cytosol] + H+ [cytosol] + Phosphate [cytosol]
   Genes: OHNHND_00084 or OHNHND_04824
   MetaNetX MNXR95050

18. Tetrapeptide L,D-carboxypeptidase
   L-alanine-D-glutamate-meso-2,6-diaminoheptanedioate-D-alanine + H2O -> L-alanine-D-glutamate-meso-2,6-diaminoheptanedioate + D-Alanine  (cytosol)
   Genes: OHNHND_01237
   MetaNetX MNXR95049

19. UDP-N-acetylmuramate:L-alanyl-gamma-D-glutamyl-meso-diaminopimelate-D-alanine ligase
   L-alanine-D-glutamate-meso-2,6-diaminoheptanedioate-D-alanine + ATP + UDP-N-acetylmuramate -> ADP + H+ + Phosphate + UDP-N-acetylmuramoyl-L-alanyl-D-gamma-glutamyl-meso-2,6-diaminopimelate-D-alanine  (cytosol)
   Genes: OHNHND_00402
   MetaNetX MNXR143441

20. UDP-N-acetylmuramoyl-L-alanyl-D-gamma-glutamyl-meso-2,6-diaminopimelate-D-alanine L,D-carboxypeptidase
   H2O + UDP-N-acetylmuramoyl-L-alanyl-D-gamma-glutamyl-meso-2,6-diaminopimelate-D-alanine -> D-Alanine + UDP-N-acetylmuramoyl-L-alanyl-D-gamma-glutamyl-meso-2,6-diaminopimelate  (cytosol)
   Genes: OHNHND_01237
   MetaNetX MNXR105116

21. N-Acetyl-D-glucosamine(anhydrous)N-Acetylmuramyl-tetrapeptide L,D-carboxypeptidase (periplasmic)
   N-Acetyl-D-glucosamine(anhydrous)N-Acetylmuramyl-tetrapeptide + H2O -> D-Alanine + N-Acetyl-D-glucosamine(anhydrous)N-Acetylmuramyl-tripeptide  (periplasm)
   Genes: OHNHND_01476
   MetaNetX MNXR95547

22. GlcNAc-anhMurNAc tetrapeptide transport in via proton symport (periplasm)
   N-Acetyl-D-glucosamine(anhydrous)N-Acetylmuramyl-tetrapeptide [periplasm] + H+ [periplasm] -> N-Acetyl-D-glucosamine(anhydrous)N-Acetylmuramyl-tetrapeptide [cytosol] + H+ [cytosol]
   Genes: OHNHND_02150
   MetaNetX MNXR95549

23. N-Acetyl-D-glucosamine(anhydrous)N-Acetylmuramyl-tetrapeptide amidase
   N-Acetyl-D-glucosamine(anhydrous)N-Acetylmuramyl-tetrapeptide + H2O -> L-alanine-D-glutamate-meso-2,6-diaminoheptanedioate-D-alanine + N-Acetyl-D-glucosamine(anhydrous)N-Acetylmuramic acid  (cytosol)
   Genes: OHNHND_03296 or OHNHND_04070
   MetaNetX MNXR95546

24. N-Acetyl-D-glucosamine(anhydrous)N-Acetylmuramyl-tetrapeptide L,D-carboxypeptidase
   N-Acetyl-D-glucosamine(anhydrous)N-Acetylmuramyl-tetrapeptide + H2O -> D-Alanine + N-Acetyl-D-glucosamine(anhydrous)N-Acetylmuramyl-tripeptide  (cytosol)
   Genes: OHNHND_01237
   MetaNetX MNXR95547

25. N-Acetyl-D-glucosamine(anhydrous)N-Acetylmuramyl-tetrapeptide beta -1,4-N-acetylglucosaminidase
   N-Acetyl-D-glucosamine(anhydrous)N-Acetylmuramyl-tetrapeptide + H2O -> N-Acetyl-D-glucosamine + 1,6-anhydrous-N-Acetylmuramyl-tetrapeptide  (cytosol)
   MetaNetX MNXR95548

26. Anhydrous-N-Acetylmuramyl-tetrapeptide amidase
   1,6-anhydrous-N-Acetylmuramyl-tetrapeptide + H2O -> L-alanine-D-glutamate-meso-2,6-diaminoheptanedioate-D-alanine + 1,6-anhydrous-N-Acetylmuramate  (cytosol)
   Genes: OHNHND_03296 or OHNHND_04070
   MetaNetX MNXR95793

27. Anhydrous-N-Acetylmuramyl-tetrapeptide L,D-carboxypeptidase
   1,6-anhydrous-N-Acetylmuramyl-tetrapeptide + H2O -> D-Alanine + 1,6-anhydrous-N-Acetylmuramyl-tripeptide  (cytosol)
   Genes: OHNHND_01237
   MetaNetX MNXR95794

28. Anhydrous-N-Acetylmuramyl-tripeptide amidase
   1,6-anhydrous-N-Acetylmuramyl-tripeptide + H2O -> L-alanine-D-glutamate-meso-2,6-diaminoheptanedioate + 1,6-anhydrous-N-Acetylmuramate  (cytosol)
   Genes: OHNHND_03296 or OHNHND_04070
   MetaNetX MNXR95792

29. Murein D,D-endopeptidase (murein5px4p) (periplasm)
   H2O + Two disacharide linked murein units, pentapeptide crosslinked tetrapeptide (A2pm->D-ala) (middle of chain) -> Two linked disacharide pentapeptide and tetrapeptide murein units (uncrosslinked, middle of chain)  (periplasm)
   Genes: OHNHND_00572 or OHNHND_00769 or OHNHND_01476 or OHNHND_04776
   MetaNetX MNXR101436

30. Murein D,D-endopeptidase (murein4px4px4p) (periplasm)
   H2O + Three disacharide linked murein units (tetrapeptide crosslinked tetrapeptide (A2pm->D-ala) & tetrapeptide corsslinked tetrapeptide (A2pm->D-ala)) (middle of chain) -> Three disacharide linked murein units (tetrapeptide crosslinked tetrapeptide (A2pm->D-ala), one uncrosslinked tetrapaptide) (middle of chain)  (periplasm)
   Genes: OHNHND_00572 or OHNHND_00769 or OHNHND_01476 or OHNHND_04776
   MetaNetX MNXR143211

31. Murein lytic transglycosylase (murein4px4p4p) (periplasm)
   Three disacharide linked murein units (tetrapeptide crosslinked tetrapeptide (A2pm->D-ala), one uncrosslinked tetrapaptide) (middle of chain) -> N-Acetyl-D-glucosamine(anhydrous)N-Acetylmuramyl-tetrapeptide + Two disacharide linked murein units, tetrapeptide corsslinked tetrapeptide (A2pm->D-ala) (middle of chain)  (periplasm)
   Genes: OHNHND_01000
   MetaNetX MNXR143248

32. Murein D,D-endopeptidase (murein4px4p) (periplasm)
   H2O + Two disacharide linked murein units, tetrapeptide corsslinked tetrapeptide (A2pm->D-ala) (middle of chain) -> Two linked disacharide tetrapeptide murein units (uncrosslinked, middle of chain)  (periplasm)
   Genes: OHNHND_00572 or OHNHND_00769 or OHNHND_01476 or OHNHND_04776
   MetaNetX MNXR143210

33. Murein lytic transglycosylase (murein4p4p) (periplasm)
   Two linked disacharide tetrapeptide murein units (uncrosslinked, middle of chain) -> 2 N-Acetyl-D-glucosamine(anhydrous)N-Acetylmuramyl-tetrapeptide  (periplasm)
   Genes: OHNHND_01000
   MetaNetX MNXR143245

34. Murein L,D-endopeptidase (murein3px3p) (periplasm)
   H2O + Two disacharide linked murein units, tripeptide crosslinked tripeptide (A2pm->A2pm) (middle of chain) -> Two linked disacharide tripeptide murein units (uncrosslinked, middle of chain)  (periplasm)
   Genes: OHNHND_01591 or OHNHND_01592 or OHNHND_01775 or OHNHND_01968 or OHNHND_03541
   MetaNetX MNXR143242

35. Murein lytic transglycosylase (murein3p3p) (periplasm)
   Two linked disacharide tripeptide murein units (uncrosslinked, middle of chain) -> 2 N-Acetyl-D-glucosamine(anhydrous)N-Acetylmuramyl-tripeptide  (periplasm)
   Genes: OHNHND_01000
   MetaNetX MNXR143247

36. Murein L,D-endopeptidase (murein5px3p) (periplasm)
   H2O + Two disacharide linked murein units, pentapeptide corsslinked tripeptide (A2pm->A2pm) (middle of chain) -> Two linked disacharide pentapeptide and tripeptide murein units (uncrosslinked, middle of chain)  (periplasm)
   Genes: OHNHND_01591 or OHNHND_01592 or OHNHND_01775 or OHNHND_01968 or OHNHND_03541
   MetaNetX MNXR143243

Subsystem: Murein Recycling